# Metabolic pathways - Staphylococcus aureus subsp. aureus Z172 (MRSA/VISA) (part 6 of 6)
KEGG pathway sauz01100
Organism: Staphylococcus aureus subsp. aureus Z172 (MRSA/VISA) (Prokaryotes > Bacteria > Bacilli > Staphylococcus)
Derived from the reference map by orthology, which does not show that the pathway is active here.

Further reactions:
* D-Tagatose 6-phosphate <=> D-Tagatose 1,6-bisphosphate. ITP + D-Tagatose 6-phosphate <=> IDP + D-Tagatose 1,6-bisphosphate (R03239, EC 2.7.1.11). Catalysed by 6-phosphofructokinase 1: pfkA.
* myo-Inositol 4-phosphate <=> myo-Inositol. myo-Inositol 4-phosphate + H2O <=> myo-Inositol + Orthophosphate (R01186, EC 3.1.3.25). Catalysed by myo-inositol-1(or 4)-monophosphatase: SAZ172_1046, SAZ172_2411.
* Glycerone <=> Glycerone phosphate. Phosphoenolpyruvate + Glycerone <=> Pyruvate + Glycerone phosphate (R01012, EC 2.7.1.121). Catalysed by phosphoenolpyruvate---glycerone phosphotransferase subunit DhaK: SAZ172_0661; phosphoenolpyruvate---glycerone phosphotransferase subunit DhaL: SAZ172_0662; phosphoenolpyruvate---glycerone phosphotransferase subunit DhaM: SAZ172_0663.
* 4-Aminobutyraldehyde <=> 4-Aminobutanoate. 4-Aminobutyraldehyde + NADP+ + H2O <=> 4-Aminobutanoate + NADPH + H+ (R01986, EC 1.2.1.3). Catalysed by aldehyde dehydrogenase (NAD+): SAZ172_0177, SAZ172_2226.
* 4-Aminobutyraldehyde <=> 4-Aminobutanoate. 4-Aminobutyraldehyde + NAD+ + H2O <=> 4-Aminobutanoate + NADH + H+ (R02549, EC 1.2.1.3). Catalysed by aldehyde dehydrogenase (NAD+): SAZ172_0177, SAZ172_2226.
* 3,4-Dihydroxymandelaldehyde <=> 3,4-Dihydroxyphenylethyleneglycol. 3,4-Dihydroxyphenylethyleneglycol + NAD+ <=> 3,4-Dihydroxymandelaldehyde + NADH + H+ (R04880, EC 1.1.1.1). Catalysed by acetaldehyde dehydrogenase / alcohol dehydrogenase: adhE; alcohol dehydrogenase, propanol-preferring: adhA.
* L-Glutamate 5-semialdehyde <=> L-Glutamate. L-Glutamate 5-semialdehyde + NAD+ + H2O <=> L-Glutamate + NADH + H+ (R00245, EC 1.2.1.88). Catalysed by 1-pyrroline-5-carboxylate dehydrogenase: SAZ172_2654.
* 3'-Phosphoadenylyl sulfate <=> Adenylyl sulfate. 3'-Phosphoadenylyl sulfate + H2O <=> Adenylyl sulfate + Orthophosphate (R00508, EC 3.1.3.7). Catalysed by bifunctional oligoribonuclease and PAP phosphatase NrnA: SAZ172_1717.
* Galactitol <=> Galactitol 1-phosphate. Galactitol + Protein N(pi)-phospho-L-histidine <=> Galactitol 1-phosphate + Protein histidine (R05570, EC 2.7.1.200). Catalysed by galactitol PTS system EIIA component: SAZ172_0247; galactitol PTS system EIIB component: SAZ172_0248; galactitol PTS system EIIC component: SAZ172_0249.
* Lactose <=> Lactose 6'-phosphate. Protein N(pi)-phospho-L-histidine + Lactose <=> Protein histidine + Lactose 6'-phosphate (R04393, EC 2.7.1.207). Catalysed by lactose PTS system EIIA component: lacF (SAZ172_2295); lactose PTS system EIICB component: lacE (SAZ172_2294).
* Lactose 6'-phosphate <=> D-Galactose 6-phosphate. Lactose 6'-phosphate + H2O <=> beta-D-Glucose + D-Galactose 6-phosphate (R03256, EC 3.2.1.85). Catalysed by 6-phospho-beta-galactosidase: lacG (SAZ172_2293).
* D-Galactose 6-phosphate <=> D-Tagatose 6-phosphate (R03240, EC 5.3.1.26). Catalysed by galactose-6-phosphate isomerase: lacB (SAZ172_2298), lacA (SAZ172_2299).
* Raffinose <=> Melibiose. Raffinose + H2O <=> Melibiose + D-Fructose (R02410, EC 3.2.1.26). Catalysed by beta-fructofuranosidase: scrB.
* Stachyose <=> D-Gal alpha 1->6D-Gal alpha 1->6D-Glucose. Stachyose + H2O <=> D-Gal alpha 1->6D-Gal alpha 1->6D-Glucose + D-Fructose (R03635, EC 3.2.1.26). Catalysed by beta-fructofuranosidase: scrB.
* sn-Glycerol 3-phosphate <=> Glycerone phosphate. sn-Glycerol 3-phosphate + NAD+ <=> Glycerone phosphate + NADH + H+ (R00842, EC 1.1.1.94). Catalysed by glycerol-3-phosphate dehydrogenase (NAD(P)+): gpsA (SAZ172_1485).
* sn-Glycerol 3-phosphate <=> Glycerone phosphate. sn-Glycerol 3-phosphate + NADP+ <=> Glycerone phosphate + NADPH + H+ (R00844, EC 1.1.1.94). Catalysed by glycerol-3-phosphate dehydrogenase (NAD(P)+): gpsA.
* sn-Glycerol 3-phosphate <=> Glycerol. ATP + Glycerol <=> ADP + sn-Glycerol 3-phosphate (R00847, EC 2.7.1.30). Catalysed by glycerol kinase: glpK (SAZ172_1303).
* sn-Glycerol 3-phosphate <=> Glycerone phosphate. sn-Glycerol 3-phosphate + FAD <=> Glycerone phosphate + FADH2 (R00848, EC 1.1.5.3). Catalysed by glycerol-3-phosphate dehydrogenase: glpD (SAZ172_1304).
* sn-Glycerol 3-phosphate <=> 1-Acyl-sn-glycerol 3-phosphate. Acyl phosphate + sn-Glycerol 3-phosphate <=> 1-Acyl-sn-glycerol 3-phosphate + Orthophosphate (R12241, EC 2.3.1.275). Catalysed by acyl phosphate:glycerol-3-phosphate acyltransferase: SAZ172_1365.
* 1,2-Diacyl-sn-glycerol <=> Phosphatidate. ATP + 1,2-Diacyl-sn-glycerol <=> ADP + Phosphatidate (R02240, EC 2.7.1.107). Catalysed by diacylglycerol kinase (ATP): SAZ172_1909.
* 1,2-Diacyl-sn-glycerol <=> 3-D-Glucosyl-1,2-diacylglycerol. UDP-glucose + 1,2-Diacyl-sn-glycerol <=> UDP + 3-D-Glucosyl-1,2-diacylglycerol (R02689, EC 2.4.1.315). Catalysed by processive 1,2-diacylglycerol beta-glucosyltransferase: ugtP (SAZ172_0958).
* 3-D-Glucosyl-1,2-diacylglycerol <=> Diglucosyldiacylglycerol. 3-D-Glucosyl-1,2-diacylglycerol + UDP-glucose <=> Diglucosyldiacylglycerol + UDP (R04377, EC 2.4.1.315). Catalysed by processive 1,2-diacylglycerol beta-glucosyltransferase: ugtP.
* Diglucosyldiacylglycerol <=> Glycerophosphoglycoglycerolipid. Phosphatidylglycerol + Diglucosyldiacylglycerol <=> 1,2-Diacyl-sn-glycerol + Glycerophosphoglycoglycerolipid (R05081, EC 2.7.8.20). Catalysed by lipoteichoic acid synthase: SAZ172_0729.
* alpha-Kojibiosyldiacylglycerol <=> Glycerophosphoglycoglycerolipid. Phosphatidylglycerol + alpha-Kojibiosyldiacylglycerol <=> 1,2-Diacyl-sn-glycerol + Glycerophosphoglycoglycerolipid (R10849, EC 2.7.8.20). Catalysed by lipoteichoic acid synthase: SAZ172_0729.
* N-Acetyl-D-glucosamine 6-phosphate <=> D-Glucosamine 6-phosphate. N-Acetyl-D-glucosamine 6-phosphate + H2O <=> D-Glucosamine 6-phosphate + Acetate (R02059, EC 3.5.1.25). Catalysed by N-acetylglucosamine-6-phosphate deacetylase: SAZ172_0712.
* N-Acetyl-D-glucosamine 6-phosphate <=> N-Acetyl-D-mannosamine 6-phosphate (R02087, EC 5.1.3.9). Catalysed by N-acylglucosamine-6-phosphate 2-epimerase: nanE (SAZ172_0318).
* N-Acetyl-D-glucosamine 6-phosphate <=> N-Acetylmuramic acid 6-phosphate. (R)-Lactate + N-Acetyl-D-glucosamine 6-phosphate <=> N-Acetylmuramic acid 6-phosphate + H2O (R08555, EC 4.2.1.126). Catalysed by N-acetylmuramic acid 6-phosphate etherase: SAZ172_0201.
* CDP-diacylglycerol <=> Phosphatidylglycerophosphate. CDP-diacylglycerol + sn-Glycerol 3-phosphate <=> CMP + Phosphatidylglycerophosphate (R01801, EC 2.7.8.5). Catalysed by CDP-diacylglycerol---glycerol-3-phosphate 3-phosphatidyltransferase: pgsA (SAZ172_1287).
* Cardiolipin <=> Phosphatidylglycerol. 2 Phosphatidylglycerol <=> Cardiolipin + Glycerol (R07390, EC 2.7.8.-). Catalysed by cardiolipin synthase A/B: SAZ172_1331, SAZ172_2192.
* D-Glucose 6-phosphate <=> D-Glucose. ATP + D-Glucose <=> ADP + D-Glucose 6-phosphate (R00299, EC 2.7.1.2). Catalysed by glucokinase: glkA.
* D-Glucose 6-phosphate <=> D-Fructose 6-phosphate (R00771, EC 5.3.1.9). Catalysed by glucose-6-phosphate isomerase: SAZ172_0903.
* D-Ornithine <=> 5-Amino-2-oxopentanoic acid. D-Ornithine + 2-Oxo acid <=> 5-Amino-2-oxopentanoic acid + D-Amino acid (R02459, EC 2.6.1.21). Catalysed by D-alanine transaminase: dat.
* Glutathione <=> Cys-Gly. Glutathione + H2O <=> Cys-Gly + L-Glutamate (R00494, EC 3.4.19.13). Catalysed by gamma-glutamyltranspeptidase / glutathione hydrolase: SAZ172_0210.
* Cys-Gly <=> Glycine + L-Cysteine. Cys-Gly + H2O <=> L-Cysteine + Glycine (R00899, EC 3.4.11.1). Catalysed by leucyl aminopeptidase: pepA (SAZ172_0883).
* Glutathione <=> (5-L-Glutamyl)-L-amino acid. Glutathione + L-Amino acid <=> Cys-Gly + (5-L-Glutamyl)-L-amino acid (R01262, EC 2.3.2.2). Catalysed by gamma-glutamyltranspeptidase / glutathione hydrolase: SAZ172_0210.
* R-S-Glutathione <=> R-S-Cysteinylglycine. R-S-Glutathione + H2O <=> R-S-Cysteinylglycine + L-Glutamate (R03916, EC 2.3.2.2). Catalysed by gamma-glutamyltranspeptidase / glutathione hydrolase: SAZ172_0210.
* R-S-Cysteinylglycine <=> S-Substituted L-cysteine. R-S-Cysteinylglycine + H2O <=> S-Substituted L-cysteine + Glycine (R04951, EC 3.4.11.1). Catalysed by leucyl aminopeptidase: pepA.
* Glutathione disulfide <=> Glutathione. 2 Glutathione + NADP+ <=> Glutathione disulfide + NADPH + H+ (R00115, EC 1.8.1.7). Catalysed by glutathione reductase (NADPH): SAZ172_0056.
* Glutathione disulfide <=> Glutathione. Hydrogen peroxide + 2 Glutathione <=> Glutathione disulfide + 2 H2O (R00274, EC 1.11.1.9). Catalysed by glutathione peroxidase: SAZ172_1308, SAZ172_2739.
* Nitroalkane <=> Nitrite. Ethylnitronate + Oxygen + Reduced FMN <=> Acetaldehyde + Nitrite + FMN + H2O (R00025, EC 1.13.12.16). Catalysed by nitronate monooxygenase: SAZ172_0862.
* L-Asparagine <=> L-Aspartate. L-Asparagine + H2O <=> L-Aspartate + Ammonia (R00485, EC 3.5.1.1). Catalysed by L-asparaginase: SAZ172_1490.
* ITP <=> IMP. ITP + H2O <=> IMP + Diphosphate (R00720, EC 3.6.1.66). Catalysed by XTP/dITP diphosphohydrolase: SAZ172_1150.
* ITP <=> IDP. ATP + IDP <=> ADP + ITP (R00722, EC 2.7.4.6). Catalysed by nucleoside-diphosphate kinase: ndk.
* Ethanol <=> Acetaldehyde. Ethanol + NAD+ <=> Acetaldehyde + NADH + H+ (R00754, EC 1.1.1.1). Catalysed by acetaldehyde dehydrogenase / alcohol dehydrogenase: adhE; alcohol dehydrogenase, propanol-preferring: adhA.
* D-Sorbitol <=> D-Fructose. D-Sorbitol + NAD+ <=> D-Fructose + NADH + H+ (R00875, EC 1.1.1.14). Catalysed by L-iditol 2-dehydrogenase: SAZ172_0250, SAZ172_0252.
* D-Ribose <=> D-Ribose 5-phosphate. ATP + D-Ribose <=> ADP + D-Ribose 5-phosphate (R01051, EC 2.7.1.15). Catalysed by ribokinase: SAZ172_0272.
* ADP-ribose <=> D-Ribose 5-phosphate. ADP-ribose + H2O <=> AMP + D-Ribose 5-phosphate (R01054, EC 3.6.1.13, 3.6.1.-). Catalysed by ADP-ribose diphosphatase: SAZ172_1512.
* Butanal <=> Butanoyl-CoA. Butanal + CoA + NAD+ <=> Butanoyl-CoA + NADH + H+ (R01172, EC 1.2.1.10). Catalysed by acetaldehyde dehydrogenase / alcohol dehydrogenase: adhE.
* 2-Oxosuccinamate <=> Oxaloacetate. 2-Oxosuccinamate + H2O <=> Oxaloacetate + Ammonia (R00348, EC 3.5.1.3). Catalysed by omega-amidase: SAZ172_2034.
* Acyl-[acyl-carrier protein] <=> trans-2,3-Dehydroacyl-[acyl-carrier protein]. Acyl-[acyl-carrier protein] + NADP+ <=> trans-2,3-Dehydroacyl-[acyl-carrier protein] + NADPH + H+ (R01404, EC 1.3.1.10). Catalysed by enoyl-[acyl-carrier protein] reductase I: fabI.
* Deoxycytidine <=> dCMP. ATP + Deoxycytidine <=> ADP + dCMP (R01666, EC 2.7.1.74). Catalysed by deoxyadenosine/deoxycytidine kinase: SAZ172_0559.
* (R)-S-Lactoylglutathione <=> (R)-Lactate. (R)-S-Lactoylglutathione + H2O <=> Glutathione + (R)-Lactate (R01736, EC 3.1.2.6). Catalysed by hydroxyacylglutathione hydrolase: SAZ172_1559.
* O-Acetyl-L-homoserine <=> L-Homoserine. Acetyl-CoA + L-Homoserine <=> CoA + O-Acetyl-L-homoserine (R01776, EC 2.3.1.31). Catalysed by homoserine O-acetyltransferase/O-succinyltransferase: SAZ172_0012.
* O-Acetyl-L-homoserine <=> L-Homocysteine. O-Acetyl-L-homoserine + Thiosulfate + Thioredoxin + H+ <=> L-Homocysteine + Sulfite + Thioredoxin disulfide + Acetate (R02026). Catalysed by cystathionine gamma-synthase: SAZ172_0361.
* Imidazole-4-acetaldehyde <=> Imidazole-4-acetate. Imidazole-4-acetaldehyde + NAD+ + H2O <=> Imidazole-4-acetate + NADH + H+ (R04065, EC 1.2.1.3). Catalysed by aldehyde dehydrogenase (NAD+): SAZ172_0177, SAZ172_2226.
* D-Mannitol 1-phosphate <=> D-Fructose 6-phosphate. D-Mannitol 1-phosphate + NAD+ <=> D-Fructose 6-phosphate + NADH + H+ (R00758, EC 1.1.1.17). Catalysed by mannitol-1-phosphate 5-dehydrogenase: mtlD (SAZ172_2260).
* Nicotinamide-beta-riboside <=> Nicotinamide. Nicotinamide-beta-riboside + Orthophosphate <=> Nicotinamide + alpha-D-Ribose 1-phosphate (R02294, EC 2.4.2.1). Catalysed by purine-nucleoside phosphorylase: deoD1, deoD2.
* Nicotinamide D-ribonucleotide <=> NAD+. ATP + Nicotinamide D-ribonucleotide <=> Diphosphate + NAD+ (R00137, EC 2.7.7.18). Catalysed by nicotinate-nucleotide adenylyltransferase: SAZ172_1606.
* Deoxycytidine <=> Deoxyuridine. Deoxycytidine + H2O <=> Deoxyuridine + Ammonia (R02485, EC 3.5.4.5). Catalysed by cytidine deaminase: cdd.
* Deoxyuridine <=> dUMP. ATP + Deoxyuridine <=> ADP + dUMP (R02099, EC 2.7.1.21). Catalysed by thymidine kinase: SAZ172_2223.
* Deoxyuridine <=> Uracil. Deoxyuridine + Orthophosphate <=> Uracil + 2-Deoxy-D-ribose 1-phosphate (R02484, EC 2.4.2.2, 2.4.2.1). Catalysed by pyrimidine-nucleoside phosphorylase: pyn; purine-nucleoside phosphorylase: deoD1, deoD2.
* Mannitol <=> D-Mannitol 1-phosphate. Protein N(pi)-phospho-L-histidine + Mannitol <=> Protein histidine + D-Mannitol 1-phosphate (R02704, EC 2.7.1.197). Catalysed by mannitol PTS system EIIA component: mtlF (SAZ172_2259); mannitol PTS system EIICBA or EIICB component: mtlA (SAZ172_2257).
* beta-D-Fructose 6-phosphate <=> alpha-D-Glucose 6-phosphate. alpha-D-Glucose 6-phosphate <=> beta-D-Fructose 6-phosphate (R02740, EC 5.3.1.9). Catalysed by glucose-6-phosphate isomerase: SAZ172_0903.
* 2-Deoxy-D-ribose 1-phosphate <=> 2-Deoxy-D-ribose 5-phosphate (R02749, EC 5.4.2.7). Catalysed by phosphopentomutase: drm.
* 2-Deoxy-D-ribose 5-phosphate <=> D-Glyceraldehyde 3-phosphate. 2-Deoxy-D-ribose 5-phosphate <=> D-Glyceraldehyde 3-phosphate + Acetaldehyde (R01066, EC 4.1.2.4). Catalysed by deoxyribose-phosphate aldolase: deoC1 (SAZ172_0148), deoC2 (SAZ172_2241).
* 2-Deoxy-D-ribose 5-phosphate <=> Deoxyribose. 2-Deoxy-D-ribose 5-phosphate + ADP <=> Deoxyribose + ATP (R02750, EC 2.7.1.15). Catalysed by ribokinase: SAZ172_0272.
* 3-Oxoacyl-[acyl-carrier protein] <=> (3R)-3-Hydroxyacyl-[acyl-carrier protein]. (3R)-3-Hydroxyacyl-[acyl-carrier protein] + NADP+ <=> 3-Oxoacyl-[acyl-carrier protein] + NADPH + H+ (R02767, EC 1.1.1.100). Catalysed by 3-oxoacyl-[acyl-carrier protein] reductase: fabG, SAZ172_1284.
* (3R)-3-Hydroxyacyl-[acyl-carrier protein] <=> trans-2,3-Dehydroacyl-[acyl-carrier protein]. (3R)-3-Hydroxyacyl-[acyl-carrier protein] <=> trans-2,3-Dehydroacyl-[acyl-carrier protein] + H2O (R10208, EC 4.2.1.59). Catalysed by 3-hydroxyacyl-[acyl-carrier-protein] dehydratase: fabZ.
* UDP-N-acetylmuramoyl-L-alanine <=> UDP-N-acetylmuramoyl-L-alanyl-D-glutamate. ATP + UDP-N-acetylmuramoyl-L-alanine + D-Glutamate <=> ADP + Orthophosphate + UDP-N-acetylmuramoyl-L-alanyl-D-glutamate (R02783, EC 6.3.2.9). Catalysed by UDP-N-acetylmuramoylalanine--D-glutamate ligase: murD (SAZ172_1185).
* UDP-N-acetylmuramoyl-L-alanyl-D-glutamate <=> UDP-N-acetylmuramoyl-L-alanyl-gamma-D-glutamyl-L-lysine. ATP + UDP-N-acetylmuramoyl-L-alanyl-D-glutamate + L-Lysine <=> ADP + Orthophosphate + UDP-N-acetylmuramoyl-L-alanyl-gamma-D-glutamyl-L-lysine (R02786, EC 6.3.2.7). Catalysed by UDP-N-acetylmuramoyl-L-alanyl-D-glutamate-L-lysine ligase: murE (SAZ172_0959).
* UDP-N-acetylmuramoyl-L-alanyl-gamma-D-glutamyl-L-lysine <=> UDPMurNAc(oyl-L-Ala-D-gamma-Glu-L-Lys-D-Ala-D-Ala). ATP + UDP-N-acetylmuramoyl-L-alanyl-gamma-D-glutamyl-L-lysine + D-Alanyl-D-alanine <=> ADP + Orthophosphate + UDPMurNAc(oyl-L-Ala-D-gamma-Glu-L-Lys-D-Ala-D-Ala) (R04573, EC 6.3.2.10). Catalysed by UDP-N-acetylmuramoyl-tripeptide--D-alanyl-D-alanine ligase: SAZ172_2186.
* UDPMurNAc(oyl-L-Ala-D-gamma-Glu-L-Lys-D-Ala-D-Ala) <=> MurAc(oyl-L-Ala-D-gamma-Glu-L-Lys-D-Ala-D-Ala)-diphospho-undecaprenol. UDPMurNAc(oyl-L-Ala-D-gamma-Glu-L-Lys-D-Ala-D-Ala) + di-trans,poly-cis-Undecaprenyl phosphate <=> UMP + MurAc(oyl-L-Ala-D-gamma-Glu-L-Lys-D-Ala-D-Ala)-diphospho-undecaprenol (R05629, EC 2.7.8.13). Catalysed by phospho-N-acetylmuramoyl-pentapeptide-transferase: mraY.
* MurAc(oyl-L-Ala-D-gamma-Glu-L-Lys-D-Ala-D-Ala)-diphospho-undecaprenol <=> Undecaprenyl-diphospho-N-acetylmuramoyl-(N-acetylglucosamine)-L-alanyl-gamma-D-glutamyl-L-lysyl-D-alanyl-D-alanine. MurAc(oyl-L-Ala-D-gamma-Glu-L-Lys-D-Ala-D-Ala)-diphospho-undecaprenol + UDP-N-acetyl-alpha-D-glucosamine <=> Undecaprenyl-diphospho-N-acetylmuramoyl-(N-acetylglucosamine)-L-alanyl-gamma-D-glutamyl-L-lysyl-D-alanyl-D-alanine + UDP (R05662, EC 2.4.1.227). Catalysed by UDP-N-acetylglucosamine--N-acetylmuramyl-(pentapeptide) pyrophosphoryl-undecaprenol N-acetylglucosamine transferase: murG.
* Undecaprenyl-diphospho-N-acetylmuramoyl-(N-acetylglucosamine)-L-alanyl-gamma-D-glutamyl-L-lysyl-D-alanyl-D-alanine <=> Undecaprenyl-diphospho-N-acetylmuramoyl-(N-acetylglucosamine)-L-alanyl-D-isoglutaminyl-L-lysyl-D-alanyl-D-alanine. ATP + Undecaprenyl-diphospho-N-acetylmuramoyl-(N-acetylglucosamine)-L-alanyl-gamma-D-glutamyl-L-lysyl-D-alanyl-D-alanine + Ammonia <=> ADP + Orthophosphate + Undecaprenyl-diphospho-N-acetylmuramoyl-(N-acetylglucosamine)-L-alanyl-D-isoglutaminyl-L-lysyl-D-alanyl-D-alanine (R05030, EC 6.3.5.13). Catalysed by lipid II isoglutaminyl synthase (glutamine-hydrolysing): SAZ172_1902; lipid II isoglutaminyl synthase (glutamine-hydrolysing): SAZ172_1903.
* Undecaprenyl-diphospho-N-acetylmuramoyl-(N-acetylglucosamine)-L-alanyl-D-isoglutaminyl-L-lysyl-D-alanyl-D-alanine <=> Undecaprenyl-diphospho-N-acetylmuramoyl-(N-acetylglucosamine)-L-alanyl-D-isoglutaminyl-L-lysyl-(glycyl)-D-alanyl-D-alanine. Glycyl-tRNA(Gly) + Undecaprenyl-diphospho-N-acetylmuramoyl-(N-acetylglucosamine)-L-alanyl-D-isoglutaminyl-L-lysyl-D-alanyl-D-alanine <=> tRNA(Gly) + Undecaprenyl-diphospho-N-acetylmuramoyl-(N-acetylglucosamine)-L-alanyl-D-isoglutaminyl-L-lysyl-(glycyl)-D-alanyl-D-alanine (R08776, EC 2.3.2.16). Catalysed by peptidoglycan pentaglycine glycine transferase (the first glycine): fmhB (SAZ172_2361).
* Undecaprenyl-diphospho-N-acetylmuramoyl-(N-acetylglucosamine)-L-alanyl-D-isoglutaminyl-L-lysyl-(glycyl)-D-alanyl-D-alanine <=> Undecaprenyl-diphospho-N-acetylmuramoyl-(N-acetylglucosamine)-L-alanyl-D-isoglutaminyl-L-lysyl-(glycyl)3-D-alanyl-D-alanine. 2 Glycyl-tRNA(Gly) + Undecaprenyl-diphospho-N-acetylmuramoyl-(N-acetylglucosamine)-L-alanyl-D-isoglutaminyl-L-lysyl-(glycyl)-D-alanyl-D-alanine <=> 2 tRNA(Gly) + Undecaprenyl-diphospho-N-acetylmuramoyl-(N-acetylglucosamine)-L-alanyl-D-isoglutaminyl-L-lysyl-(glycyl)3-D-alanyl-D-alanine (R08777, EC 2.3.2.17). Catalysed by peptidoglycan pentaglycine glycine transferase (the second and third glycine): femA (SAZ172_1385).
* Undecaprenyl-diphospho-N-acetylmuramoyl-(N-acetylglucosamine)-L-alanyl-D-isoglutaminyl-L-lysyl-(glycyl)3-D-alanyl-D-alanine <=> Undecaprenyl-diphospho-N-acetylmuramoyl-(N-acetylglucosamine)-L-alanyl-D-isoglutaminyl-L-lysyl-(glycyl)5-D-alanyl-D-alanine. 2 Glycyl-tRNA(Gly) + Undecaprenyl-diphospho-N-acetylmuramoyl-(N-acetylglucosamine)-L-alanyl-D-isoglutaminyl-L-lysyl-(glycyl)3-D-alanyl-D-alanine <=> 2 tRNA(Gly) + Undecaprenyl-diphospho-N-acetylmuramoyl-(N-acetylglucosamine)-L-alanyl-D-isoglutaminyl-L-lysyl-(glycyl)5-D-alanyl-D-alanine (R08778, EC 2.3.2.18). Catalysed by peptidoglycan pentaglycine glycine transferase (the fourth and fifth glycine): femB (SAZ172_1386).
* XTP <=> Xanthosine 5'-phosphate. XTP + H2O <=> Xanthosine 5'-phosphate + Diphosphate (R02720, EC 3.6.1.66). Catalysed by XTP/dITP diphosphohydrolase: SAZ172_1150.
* Pantetheine <=> Pantetheine 4'-phosphate. ATP + Pantetheine <=> ADP + Pantetheine 4'-phosphate (R02971, EC 2.7.1.33). Catalysed by type II pantothenate kinase: coaW.
* 3-Mercaptolactate <=> Mercaptopyruvate. 3-Mercaptolactate + NAD+ <=> Mercaptopyruvate + NADH + H+ (R03104, EC 1.1.1.27). Catalysed by L-lactate dehydrogenase: ldh1, ldh2.
* UDP-N-acetylmuramoyl-L-alanine <=> UDP-N-acetylmuramate. ATP + UDP-N-acetylmuramate + L-Alanine <=> ADP + Orthophosphate + UDP-N-acetylmuramoyl-L-alanine (R03193, EC 6.3.2.8). Catalysed by UDP-N-acetylmuramate--alanine ligase: murC (SAZ172_1754).
* O-Acetyl-L-homoserine <=> L-Cystathionine. O-Acetyl-L-homoserine + L-Cysteine <=> L-Cystathionine + Acetate (R03217, EC 2.5.1.48). Catalysed by cystathionine gamma-synthase: SAZ172_0361.
* 4-Trimethylammoniobutanal <=> 4-Trimethylammoniobutanoate. 4-Trimethylammoniobutanal + NAD+ + H2O <=> 4-Trimethylammoniobutanoate + NADH + H+ (R03283, EC 1.2.1.3). Catalysed by aldehyde dehydrogenase (NAD+): SAZ172_0177, SAZ172_2226.
* 2',3'-Cyclic AMP <=> 3'-AMP. 2',3'-Cyclic AMP + H2O <=> 3'-AMP (R03537, EC 3.1.4.16). Catalysed by 2',3'-cyclic-nucleotide 2'-phosphodiesterase / 3'-nucleotidase: SAZ172_0155; 2',3'-cyclic-nucleotide 2'-phosphodiesterase: SAZ172_1292.
* 3'-AMP <=> Adenosine. 3'-AMP + H2O <=> Adenosine + Orthophosphate (R01562, EC 3.1.3.6). Catalysed by 2',3'-cyclic-nucleotide 2'-phosphodiesterase / 3'-nucleotidase: SAZ172_0155.
* 2',3'-Cyclic UMP <=> 3'-UMP. 2',3'-Cyclic UMP + H2O <=> 3'-UMP (R03538, EC 3.1.4.16). Catalysed by 2',3'-cyclic-nucleotide 2'-phosphodiesterase / 3'-nucleotidase: SAZ172_0155; 2',3'-cyclic-nucleotide 2'-phosphodiesterase: SAZ172_1292.
* 3'-UMP <=> Uridine. 3'-UMP + H2O <=> Uridine + Orthophosphate (R01877, EC 3.1.3.6). Catalysed by 2',3'-cyclic-nucleotide 2'-phosphodiesterase / 3'-nucleotidase: SAZ172_0155.
* Carbamate <=> Carbamoyl phosphate. ATP + Carbamate <=> ADP + Carbamoyl phosphate (R01395, EC 2.7.2.2, 6.3.5.5). Catalysed by carbamate kinase: SAZ172_1170, arcC; carbamoyl-phosphate synthase large subunit: pyrAB; carbamoyl-phosphate synthase small subunit: pyrAA.
* L-Selenocysteine <=> L-Alanine + Hydrogen selenide. L-Selenocysteine + Reduced acceptor <=> Hydrogen selenide + L-Alanine + Acceptor (R03599, EC 4.4.1.16). Catalysed by cysteine desulfurase / selenocysteine lyase: SAZ172_0857.
* Glutaminyl-tRNA <=> L-Glutamyl-tRNA(Gln). Glutaminyl-tRNA + L-Glutamate + Orthophosphate + ADP <=> L-Glutamyl-tRNA(Gln) + L-Glutamine + ATP + H2O (R03905, EC 6.3.5.7). Catalysed by aspartyl-tRNA(Asn)/glutamyl-tRNA(Gln) amidotransferase subunit A: gatA (SAZ172_1912); aspartyl-tRNA(Asn)/glutamyl-tRNA(Gln) amidotransferase subunit B: gatB (SAZ172_1911); aspartyl-tRNA(Asn)/glutamyl-tRNA(Gln) amidotransferase subunit C: gatC (SAZ172_1913).
* L-Glutamyl-tRNA(Gln) <=> L-Glutamate. ATP + L-Glutamate + tRNA(Gln) <=> AMP + Diphosphate + L-Glutamyl-tRNA(Gln) (R03651, EC 6.1.1.24). Catalysed by nondiscriminating glutamyl-tRNA synthetase: gltX.
* 2',3'-Cyclic CMP <=> 3'-CMP. 2',3'-Cyclic CMP + H2O <=> 3'-CMP (R03929, EC 3.1.4.16). Catalysed by 2',3'-cyclic-nucleotide 2'-phosphodiesterase / 3'-nucleotidase: SAZ172_0155; 2',3'-cyclic-nucleotide 2'-phosphodiesterase: SAZ172_1292.
* 3'-CMP <=> Cytidine. 3'-CMP + H2O <=> Cytidine + Orthophosphate (R02370, EC 3.1.3.6). Catalysed by 2',3'-cyclic-nucleotide 2'-phosphodiesterase / 3'-nucleotidase: SAZ172_0155.
* O-1-Alk-1-enyl-2-acyl-sn-glycero-3-phosphoethanolamine <=> 1-Alkenyl-2-acylglycerol. O-1-Alk-1-enyl-2-acyl-sn-glycero-3-phosphoethanolamine + H2O <=> 1-Alkenyl-2-acylglycerol + Ethanolamine phosphate (R07381, EC 3.1.4.3). Catalysed by phospholipase C: SAZ172_2018.
* 5-Hydroxyindoleacetaldehyde <=> 5-Hydroxyindoleacetate. 5-Hydroxyindoleacetaldehyde + NAD+ + H2O <=> 5-Hydroxyindoleacetate + H+ + NADH (R04903, EC 1.2.1.3). Catalysed by aldehyde dehydrogenase (NAD+): SAZ172_0177, SAZ172_2226.
* L-Selenocysteine <=> L-Selenocystathionine. O-Phosphorylhomoserine + L-Selenocysteine <=> L-Selenocystathionine + Orthophosphate (R04944, EC 2.5.1.48). Catalysed by cystathionine gamma-synthase: SAZ172_0361.
* L-Selenocystathionine <=> Selenohomocysteine. L-Selenocystathionine + H2O <=> Selenohomocysteine + Ammonia + Pyruvate (R04941, EC 4.4.1.13). Catalysed by cysteine-S-conjugate beta-lyase: SAZ172_0360.
* Selenohomocysteine <=> L-Selenomethionine. Selenohomocysteine + 5-Methyltetrahydropteroyltri-L-glutamate <=> L-Selenomethionine + Tetrahydropteroyltri-L-glutamate (R09365, EC 2.1.1.13, 2.1.1.14). Catalysed by 5-methyltetrahydropteroyltriglutamate--homocysteine methyltransferase: metE; methionine synthase / methylenetetrahydrofolate reductase (NADH): SAZ172_0359.
* L-Selenomethionine <=> Selenomethionyl-tRNA(Met). ATP + L-Selenomethionine + tRNA(Met) <=> AMP + Diphosphate + Selenomethionyl-tRNA(Met) (R04773, EC 6.1.1.10). Catalysed by methionyl-tRNA synthetase: metG (SAZ172_0491).
* L-Selenocysteine <=> L-Selenocystathionine. O-Succinyl-L-homoserine + L-Selenocysteine <=> L-Selenocystathionine + Succinate (R04946, EC 2.5.1.48). Catalysed by cystathionine gamma-synthase: SAZ172_0361.
* 2',3'-Cyclic GMP <=> Guanosine 3'-phosphate. 2',3'-Cyclic GMP + H2O <=> Guanosine 3'-phosphate (R05135, EC 3.1.4.16). Catalysed by 2',3'-cyclic-nucleotide 2'-phosphodiesterase / 3'-nucleotidase: SAZ172_0155; 2',3'-cyclic-nucleotide 2'-phosphodiesterase: SAZ172_1292.
* Guanosine 3'-phosphate <=> Guanosine. Guanosine 3'-phosphate + H2O <=> Guanosine + Orthophosphate (R02148, EC 3.1.3.6). Catalysed by 2',3'-cyclic-nucleotide 2'-phosphodiesterase / 3'-nucleotidase: SAZ172_0155.
* trans-3-Chloroacrylic acid <=> trans-3-Chloroallyl aldehyde. trans-3-Chloroallyl aldehyde + H2O <=> trans-3-Chloroacrylic acid + 2 H+ (R05237, EC 1.2.1.3). Catalysed by aldehyde dehydrogenase (NAD+): SAZ172_0177, SAZ172_2226.
* trans-3-Chloroallyl aldehyde <=> trans-3-Chloro-2-propene-1-ol. trans-3-Chloro-2-propene-1-ol + NAD+ <=> trans-3-Chloroallyl aldehyde + NADH + H+ (R05233, EC 1.1.1.1). Catalysed by acetaldehyde dehydrogenase / alcohol dehydrogenase: adhE; alcohol dehydrogenase, propanol-preferring: adhA.
* cis-3-Chloroacrylic acid <=> cis-3-Chloroallyl aldehyde. cis-3-Chloroallyl aldehyde + H2O <=> cis-3-Chloroacrylic acid + 2 H+ (R05238, EC 1.2.1.3). Catalysed by aldehyde dehydrogenase (NAD+): SAZ172_0177, SAZ172_2226.
* cis-3-Chloroallyl aldehyde <=> cis-3-Chloro-2-propene-1-ol. cis-3-Chloro-2-propene-1-ol + NAD+ <=> cis-3-Chloroallyl aldehyde + NADH + H+ (R05234, EC 1.1.1.1). Catalysed by acetaldehyde dehydrogenase / alcohol dehydrogenase: adhE; alcohol dehydrogenase, propanol-preferring: adhA.
* Chloroacetic acid <=> Chloroacetaldehyde. Chloroacetaldehyde + NAD+ + H2O <=> Chloroacetic acid + NADH + H+ (R05286, EC 1.2.1.3). Catalysed by aldehyde dehydrogenase (NAD+): SAZ172_0177, SAZ172_2226.
* 4-Chlorocatechol <=> 5-Chloro-2-hydroxymuconic semialdehyde. 4-Chlorocatechol + Oxygen <=> 5-Chloro-2-hydroxymuconic semialdehyde (R05406, EC 1.13.11.2). Catalysed by catechol 2,3-dioxygenase: SAZ172_1197, SAZ172_2620.
* L-Allothreonine <=> Glycine. L-Allothreonine <=> Glycine + Acetaldehyde (R06171, EC 4.1.2.48). Catalysed by threonine aldolase: SAZ172_1329.
* (R)-Lipoate <=> Lipoyl-AMP. ATP + (R)-Lipoate <=> Diphosphate + Lipoyl-AMP (R07770, EC 6.3.1.20). Catalysed by lipoate---protein ligase: SAZ172_0328, SAZ172_0968.
* (S)-2-Aminobutanoate <=> 2-Oxobutanoate. (S)-2-Aminobutanoate + 2-Oxoglutarate <=> 2-Oxobutanoate + L-Glutamate (R10991, EC 2.6.1.42). Catalysed by branched-chain amino acid aminotransferase: SAZ172_0556.
* (R)-Lipoate <=> Enzyme N6-(lipoyl)lysine. ATP + (R)-Lipoate + [Lipoyl-carrier protein]-L-lysine <=> Protein N6-(lipoyl)lysine + AMP + Diphosphate (R11143, EC 6.3.1.20). Catalysed by lipoate---protein ligase: SAZ172_0328, SAZ172_0968.
* Acyl-[acyl-carrier protein] <=> Acyl phosphate. Acyl-[acyl-carrier protein] + Orthophosphate <=> Acyl phosphate + Acyl-carrier protein (R12240, EC 2.3.1.274). Catalysed by phosphate acyltransferase: SAZ172_1233.
* (R)-Lipoate <=> Lipoylprotein. ATP + (R)-Lipoate + Glycine cleavage system H <=> Lipoylprotein + AMP + Diphosphate (R12433, EC 6.3.1.20). Catalysed by lipoate---protein ligase: SAZ172_0328, SAZ172_0968.
* Dihydrolipoate <=> Dihydrolipoyl-AMP. ATP + Dihydrolipoate <=> Dihydrolipoyl-AMP + Diphosphate (R12434). Catalysed by lipoate---protein ligase: SAZ172_0328, SAZ172_0968.
* Acyl-[acyl-carrier protein] + Malonyl-[acyl-carrier protein] <=> 3-Oxoacyl-[acyl-carrier protein] + CO2 + Acyl-carrier protein (R02768, EC 2.3.1.179). Catalysed by 3-oxoacyl-[acyl-carrier-protein] synthase II: fabF.

Other genes on the map:
* atpB (SAZ172_2213): ATP synthase A chain [K02108]
* atpF (SAZ172_2211): ATP synthase B chain [K02109]
* atpE (SAZ172_2212): ATP synthase C chain [K02110]
* atpA (SAZ172_2209): ATP synthase alpha chain [K02111; EC 7.1.2.2, 7.2.2.1]
* atpD (SAZ172_2207): ATP synthase beta chain [K02112; EC 7.1.2.2, 7.2.2.1]
* atpH (SAZ172_2210): ATP synthase delta chain [K02113]
* atpC (SAZ172_2206): ATP synthase epsilon chain [K02114]
* atpG (SAZ172_2208): ATP synthase gamma chain [K02115]
* mecA (SAZ172_0072): Penicillin-binding protein PBP2a, methicillin resistance determinant MecA, transpeptidase [K02545; EC 3.4.16.4]
* SAZ172_0571: Glucosamine-6-phosphate deaminase [K02564; EC 3.5.99.6]
* SAZ172_0882: NADH dehydrogenase [K03885; EC 1.6.5.9]
* SAZ172_1885: Monofunctional biosynthetic peptidoglycan transglycosylase [K04478; EC 2.4.99.28]
* pbp2 (SAZ172_1463): Penicillin-binding protein 2 [K05366; EC 2.4.99.28, 3.4.16.4]
* pbp4 (SAZ172_0654): D-alanyl-D-alanine carboxypeptidase / Penicillin binding protein PBP4 [K07258; EC 3.4.16.4]
* SAZ172_2660: N-succinyldiaminopimelate aminotransferase [K08969; EC 2.6.1.117]
* SAZ172_1743: Multimodular transpeptidase-transglycosylase [K12551; EC 2.4.99.28]
* pbpA (SAZ172_1183): penicillin-binding protein 1 (Peptidoglycan synthetase) [K12552; EC 3.4.-.-]
* pbp3 (SAZ172_1565): Penicillin-binding protein 3 [K12553; EC 3.4.-.-]
* SAZ172_0718: Hypothetical protein [K16937; EC 1.8.5.2]

Modules complete in this genome:
* Valine/isoleucine biosynthesis, pyruvate => valine / 2-oxobutanoate => isoleucine (M00019)
* Cysteine biosynthesis, serine => cysteine (M00021)
* Shikimate pathway, phosphoenolpyruvate + erythrose-4P => chorismate (M00022)
* Tryptophan biosynthesis, chorismate => tryptophan (M00023)
* Riboflavin biosynthesis, plants and bacteria, GTP => riboflavin/FMN/FAD (M00125)
* Tetrahydrofolate biosynthesis, GTP => THF (M00126)
* C10-C20 isoprenoid biosynthesis, bacteria (M00364)
* De novo purine biosynthesis, PRPP + glutamine => IMP (M00048)
* Adenine ribonucleotide biosynthesis, IMP => ADP,ATP (M00049)
* Guanine ribonucleotide biosynthesis, IMP => GDP,GTP (M00050)
* Pyrimidine ribonucleotide biosynthesis, UMP => UDP/UTP,CDP/CTP (M00052)
* Deoxyribonucleotide biosynthesis, ADP/GDP/CDP/UDP => dATP/dGTP/dCTP/dUTP (M00053)
* beta-Oxidation, acyl-CoA synthesis (M00086)
* C1-unit interconversion, prokaryotes (M00140)
* Formaldehyde assimilation, ribulose monophosphate pathway (M00345)
* Histidine degradation, histidine => N-formiminoglutamate => glutamate (M00045)
* Citrate cycle, first carbon oxidation, oxaloacetate => 2-oxoglutarate (M00010)
* Citrate cycle, second carbon oxidation, 2-oxoglutarate => oxaloacetate (M00011)
* Glycolysis, core module involving three-carbon compounds (M00002)
* Gluconeogenesis, oxaloacetate => fructose-6P (M00003)
* Pentose phosphate pathway (Pentose phosphate cycle) (M00004)
* PRPP biosynthesis, ribose-5P => PRPP (M00005)
* Pentose phosphate pathway, oxidative phase, glucose-6P => ribulose-5P (M00006)
* Glycolysis (Embden-Meyerhof pathway), glucose => pyruvate (M00001)
* Menaquinone biosynthesis, chorismate (+ polyprenyl-PP) => menaquinol (M00116)
* Pantothenate biosynthesis, valine/L-aspartate => pantothenate (M00119)
* Pentose phosphate pathway, non-oxidative phase, fructose-6P => ribose-5P (M00007)
* Citrate cycle (TCA cycle, Krebs cycle) (M00009)
* Methionine biosynthesis, aspartate => homoserine => methionine (M00017)
* Threonine biosynthesis, aspartate => homoserine => threonine (M00018)
* Coenzyme A biosynthesis, pantothenate => CoA (M00120)
* Biotin biosynthesis, pimeloyl-ACP/CoA => biotin (M00123)
* UDP-Glc biosynthesis, Glc => UDP-Glc (M00549)
* Betaine biosynthesis, choline => betaine (M00555)
* Glycine cleavage system (M00621)
* Cytochrome aa3-600 menaquinol oxidase (M00416)
* Isoleucine biosynthesis, threonine => 2-oxobutanoate => isoleucine (M00570)
* F-type ATPase, prokaryotes and chloroplasts (M00157)
* Biotin biosynthesis, BioW pathway, pimelate => pimeloyl-CoA => biotin (M00577)
* Phosphate acetyltransferase-acetate kinase pathway, acetyl-CoA => acetate (M00579)
* Pentose phosphate pathway, archaea, fructose-6P => ribose-5P (M00580)
* Leucine biosynthesis, 2-oxoisovalerate => 2-oxoisocaproate (M00432)
* Fatty acid biosynthesis, initiation (M00082)
* Fatty acid biosynthesis, elongation (M00083)
* Pyruvate oxidation, pyruvate => acetyl-CoA (M00307)
* Arginine biosynthesis, ornithine => arginine (M00844)
* Staphyloferrin B biosynthesis, L-serine => staphyloferrin B (M00875)
* Staphyloferrin A biosynthesis, L-ornithine => staphyloferrin A (M00876)
* Lipoic acid biosynthesis, animals and bacteria, octanoyl-ACP => dihydrolipoyl-H => dihydrolipoyl-E2 (M00883)
* Molybdenum cofactor biosynthesis, GTP => molybdenum cofactor (M00880)
* UDP-L-FucNAc biosynthesis, UDP-GlcNAc => UDP-L-FucNAc (M00923)
* Staphylopine biosynthesis, L-histidine => staphylopine (M00949)
* Proline degradation, proline => glutamate (M00970)
* Proline metabolism (M00972)
* Heme biosynthesis, bacteria, glutamyl-tRNA => coproporphyrin III => heme (M00926)
* UDP-GlcNAc biosynthesis, prokaryotes, Fru-6P => UDP-GlcNAc (M00909)
* Pyridoxal phosphate biosynthesis, R5P + glyceraldehyde-3P + glutamine => pyridoxal-P (M00916)
* Thiamine salvage pathway, HMP/HET => TMP (M00899)
* UDP-MurNAc biosynthesis, Fru-6P => UDP-MurNAc (M00995)
* PreQ1 biosynthesis, GTP => 7-Aminomethyl-7-deazaguanine (M00988)
* UDP-ManNAcA biosynthesis, UDP-GlcNAc => UDP-ManNAcA (M01014)
* Staphyloxanthin biosynthesis, bacteria, farnesyl-PP => staphyloxanthin (M01038)

Related pathways:
* Glycolysis / Gluconeogenesis; Citrate cycle (TCA cycle); Pentose phosphate pathway; Pentose and glucuronate interconversions; Fructose and mannose metabolism; Galactose metabolism; Ascorbate and aldarate metabolism; Fatty acid biosynthesis; Fatty acid degradation; Ubiquinone and other terpenoid-quinone biosynthesis; Oxidative phosphorylation; Arginine biosynthesis; Purine metabolism; Pyrimidine metabolism; Alanine, aspartate and glutamate metabolism; Glycine, serine and threonine metabolism; Monobactam biosynthesis; Cysteine and methionine metabolism; Valine, leucine and isoleucine degradation; Valine, leucine and isoleucine biosynthesis; Lysine biosynthesis; Lysine degradation; Arginine and proline metabolism; Histidine metabolism; Tyrosine metabolism; Phenylalanine metabolism; Benzoate degradation; Tryptophan metabolism; Phenylalanine, tyrosine and tryptophan biosynthesis; Novobiocin biosynthesis; beta-Alanine metabolism; Taurine and hypotaurine metabolism; Selenocompound metabolism; Cyanoamino acid metabolism; D-Amino acid metabolism; Glutathione metabolism; Starch and sucrose metabolism; Amino sugar and nucleotide sugar metabolism; Streptomycin biosynthesis; O-Antigen nucleotide sugar biosynthesis; O-Antigen repeat unit biosynthesis; Exopolysaccharide biosynthesis; Peptidoglycan biosynthesis; Teichoic acid biosynthesis; Glycerolipid metabolism; Inositol phosphate metabolism; Glycerophospholipid metabolism; alpha-Linolenic acid metabolism; Pyruvate metabolism; Xylene degradation; Chloroalkane and chloroalkene degradation; Naphthalene degradation; Glyoxylate and dicarboxylate metabolism; Propanoate metabolism; Styrene degradation; Butanoate metabolism; C5-Branched dibasic acid metabolism; One carbon pool by folate; Methane metabolism; Carbon fixation by Calvin cycle; Other carbon fixation pathways; Thiamine metabolism; Riboflavin metabolism; Vitamin B6 metabolism; Nicotinate and nicotinamide metabolism; Pantothenate and CoA biosynthesis; Biotin metabolism; Lipoic acid metabolism; Folate biosynthesis; Porphyrin metabolism; Terpenoid backbone biosynthesis; Carotenoid biosynthesis; Pinene, camphor and geraniol degradation; Nitrogen metabolism; Sulfur metabolism; Biosynthesis of various other secondary metabolites; Biosynthesis of various antibiotics; Biosynthesis of various plant secondary metabolites
